# Cardiolipin Biosynthesis CL(20:2(11Z,14Z)/22:5(7Z,10Z,13Z,16Z,19Z)/16:0/18:4(6Z,9Z,12Z,15Z)) (SMP0254660)

Organism: Homo sapiens
Category: Metabolite Pathway / Metabolic

## Description
Cardiolipin (CL) is an important component of the inner mitochondrial membrane where it constitutes about 20% of the total lipid composition. It is essential for the optimal function of numerous enzymes that are involved in mitochondrial energy metabolism (Wikipedia). Cardiolipin biosynthesis occurs mainly in the mitochondria, but there also exists an alternative synthesis route for CDP-diacylglycerol that takes place in the endoplasmic reticulum. This second route may supplement this pathway. All membrane-localized enzymes are coloured dark green in the image. First, dihydroxyacetone phosphate (or glycerone phosphate) from glycolysis is used by the cytosolic enzyme glycerol-3-phosphate dehydrogenase [NAD(+)] to synthesize sn-glycerol 3-phosphate. Second, the mitochondrial outer membrane enzyme glycerol-3-phosphate acyltransferase esterifies an acyl-group to the sn-1 position of sn-glycerol 3-phosphate to form 1-acyl-sn-glycerol 3-phosphate (lysophosphatidic acid or LPA). Third, the enzyme 1-acyl-sn-glycerol-3-phosphate acyltransferase converts LPA into phosphatidic acid (PA or 1,2-diacyl-sn-glycerol 3-phosphate) by esterifying an acyl-group to the sn-2 position of the glycerol backbone. PA is then transferred to the inner mitochondrial membrane to continue cardiolipin synthesis. Fourth, magnesium-dependent phosphatidate cytidylyltransferase catalyzes the conversion of PA into CDP-diacylglycerol. Fifth, CDP-diacylglycerol--glycerol-3-phosphate 3-phosphatidyltransferase synthesizes phosphatidylglycerophosphate (PGP). Sixth, phosphatidylglycerophosphatase and protein-tyrosine phosphatase dephosphorylates PGP to form phosphatidylglycerol (PG). Last, cardiolipin synthase catalyzes the synthesis of cardiolipin by transferring a phosphatidyl group from a second CDP-diacylglycerol to PG. It requires a divalent metal cation cofactor.

## Proteins
Glycerol-3-phosphate dehydrogenase [NAD(+)], cytoplasmic (GPD1, P21695); 1-Acyl-sn-glycerol-3-phosphate acyltransferase epsilon (AGPAT5, Q9NUQ2); Phosphatidate cytidylyltransferase 2 (CDS2, O95674); CDP-diacylglycerol--glycerol-3-phosphate 3-phosphatidyltransferase, mitochondrial (PGS1, Q32NB8); Phosphatidylglycerophosphatase and protein-tyrosine phosphatase 1 (PTPMT1, Q8WUK0); Cardiolipin synthase (CRLS1, Q9UJA2); Glycerol-3-phosphate acyltransferase

## Genes in the diagram
GPAM

## Metabolites
Clupanodonoyl-CoA; Coenzyme A; Cytidine monophosphate; Cytidine triphosphate; Dihydroxyacetone phosphate; Eicosadienoyl-CoA; Glycerol 3-phosphate; Hydrogen Ion; LysoPA(20:2(11Z,14Z)/0:0); NAD; NADH; PA(20:2(11Z,14Z)/22:5(7Z,10Z,13Z,16Z,19Z)); PG(16:0/16:0); Phosphate; Pyrophosphate; Water

## Reactions among these elements
1. Dihydroxyacetone phosphate + NADH => Glycerol 3-phosphate + NAD; catalysed by Glycerol-3-phosphate dehydrogenase [NAD(+)], cytoplasmic (GPD1)
2. Eicosadienoyl-CoA + Glycerol 3-phosphate => Coenzyme A + LysoPA(20:2(11Z,14Z)/0:0); catalysed by Glycerol-3-phosphate acyltransferase (GPAM)
3. LysoPA(20:2(11Z,14Z)/0:0) + Clupanodonoyl-CoA => Coenzyme A + PA(20:2(11Z,14Z)/22:5(7Z,10Z,13Z,16Z,19Z)); catalysed by 1-Acyl-sn-glycerol-3-phosphate acyltransferase epsilon

## References
PMID 16678169, PMID 21173190, PMID 22409430, PMID 18238778, PMID 16460752, PMID 24549054, PMID 7772607, PMID 14702039, PMID 17974005